Bile acid metabolism in Staphylococcus epidermidis VCU129
Subsystem of AGORA2 Staphylococcus epidermidis VCU129, a genome-scale metabolic model of Staphylococcus epidermidis VCU129, version 2.01. It holds 3 reactions and 10 genes.

1. Glycodeoxycholate hydrolysis by bile salt hydrolase (EC 3.5.1.24) (GDCABSHe)
   Glycodeoxycholic Acid + H2O => deoxycholic acid + Glycine + H+  (extracellular space)
   Genes: SEVCU129_RS02210 or WP_002491667.1 or SEVCU129_RS02275 or WP_002447730.1 or WP_002490843.1

2. rxn03289 (HC01459OR)
   3alpha,7alpha,12alpha,24-Tetrahydroxy-5beta-cholestanoyl-CoA + NAD+ <=> 3alpha,7alpha,12alpha-trihydroxy-24-oxo-5beta-cholestan-26-oyl-CoA(4-) + H+ + NADH  (cytosol)
   Genes: WP_002487582.1 or SEVCU129_RS08525 or WP_032604368.1 or SEVCU129_RS07720 or SEVCU129_RS06395

3. Taurodeoxycholate hydrolysis by bile salt hydrolase (EC 3.5.1.24) (TDCABSHe)
   H2O + Taurodeoxycholic acid => deoxycholic acid + Taurine  (extracellular space)
   Genes: SEVCU129_RS02210 or WP_002491667.1 or SEVCU129_RS02275 or WP_002447730.1 or WP_002490843.1

Genes: SEVCU129_RS02210, WP_002491667.1, SEVCU129_RS02275, WP_002447730.1, WP_002490843.1, WP_002487582.1, SEVCU129_RS08525, WP_032604368.1, SEVCU129_RS07720, SEVCU129_RS06395